# Metabolic pathways - Polynucleobacter duraquae (part 6 of 6)
KEGG pathway pdq01100
Organism: Polynucleobacter duraquae (Prokaryotes > Bacteria > Betaproteobacteria > Polynucleobacter)
The steps and any description are KEGG's general ones. This genome's genes are matched to them by orthology.

Further reactions:
  UDP-N-acetylmuramoyl-L-alanyl-gamma-D-glutamyl-meso-2,6-diaminopimelate <=> UDP-N-acetylmuramoyl-L-alanyl-D-glutamyl-6-carboxy-L-lysyl-D-alanyl-D-alanine. ATP + UDP-N-acetylmuramoyl-L-alanyl-gamma-D-glutamyl-meso-2,6-diaminopimelate + D-Alanyl-D-alanine <=> ADP + Orthophosphate + UDP-N-acetylmuramoyl-L-alanyl-D-glutamyl-6-carboxy-L-lysyl-D-alanyl-D-alanine (R04617, EC 6.3.2.10). Catalysed by UDP-N-acetylmuramoyl-tripeptide--D-alanyl-D-alanine ligase: CL55_00001640.
  UDP-N-acetylmuramoyl-L-alanyl-D-glutamyl-6-carboxy-L-lysyl-D-alanyl-D-alanine <=> Undecaprenyl-diphospho-N-acetylmuramoyl-L-alanyl-D-glutamyl-meso-2,6-diaminopimeloyl-D-alanyl-D-alanine. UDP-N-acetylmuramoyl-L-alanyl-D-glutamyl-6-carboxy-L-lysyl-D-alanyl-D-alanine + di-trans,poly-cis-Undecaprenyl phosphate <=> UMP + Undecaprenyl-diphospho-N-acetylmuramoyl-L-alanyl-D-glutamyl-meso-2,6-diaminopimeloyl-D-alanyl-D-alanine (R05630, EC 2.7.8.13). Catalysed by phospho-N-acetylmuramoyl-pentapeptide-transferase: CL55_00001650.
  Undecaprenyl-diphospho-N-acetylmuramoyl-L-alanyl-D-glutamyl-meso-2,6-diaminopimeloyl-D-alanyl-D-alanine <=> Undecaprenyl-diphospho-N-acetylmuramoyl-(N-acetylglucosamine)-L-alanyl-D-glutamyl-meso-2,6-diaminopimeloyl-D-alanyl-D-alanine. Undecaprenyl-diphospho-N-acetylmuramoyl-L-alanyl-D-glutamyl-meso-2,6-diaminopimeloyl-D-alanyl-D-alanine + UDP-N-acetyl-alpha-D-glucosamine <=> Undecaprenyl-diphospho-N-acetylmuramoyl-(N-acetylglucosamine)-L-alanyl-D-glutamyl-meso-2,6-diaminopimeloyl-D-alanyl-D-alanine + UDP (R05032, EC 2.4.1.227). Catalysed by UDP-N-acetylglucosamine--N-acetylmuramyl-(pentapeptide) pyrophosphoryl-undecaprenol N-acetylglucosamine transferase: CL55_00001680.
  O-Succinyl-L-homoserine <=> L-Homocysteine. O-Succinyl-L-homoserine + Hydrogen sulfide <=> L-Homocysteine + Succinate (R01288, EC 2.5.1.-). Catalysed by O-succinylhomoserine sulfhydrylase: CL55_00011030.
  Nicotinate D-ribonucleotide <=> Nicotinate D-ribonucleoside. Nicotinate D-ribonucleotide + H2O <=> Nicotinate D-ribonucleoside + Orthophosphate (R03346, EC 3.1.3.5). Catalysed by 5'-nucleotidase: CL55_00018860; 5'/3'-nucleotidase: CL55_00011980.
  NAD+ <=> NADP+. ATP + NAD+ <=> ADP + NADP+ (R00104, EC 2.7.1.23). Catalysed by NAD+ kinase: CL55_00017580.
  NAD+ <=> NADP+. NADPH + NAD+ + H+ <=> NADP+ + NADH + H+ (R13176, EC 7.1.1.1). Catalysed by proton-translocating NAD(P)+ transhydrogenase subunit alpha: CL55_00017820, CL55_00017830; proton-translocating NAD(P)+ transhydrogenase subunit beta: CL55_00017840.
  dGDP <=> dGTP. dGTP + Pyruvate <=> dGDP + Phosphoenolpyruvate (R01858, EC 2.7.1.40). Catalysed by pyruvate kinase: CL55_00017980.
  dGDP <=> dGMP. ATP + dGMP <=> ADP + dGDP (R02090, EC 2.7.4.8). Catalysed by guanylate kinase: CL55_00007280.
  dCDP <=> dCMP. ATP + dCMP <=> ADP + dCDP (R01665, EC 2.7.4.25). Catalysed by CMP/dCMP kinase: CL55_00015800.
  L-Alanine <=> Pyruvate. L-Alanine + NAD+ + H2O <=> Pyruvate + Ammonia + NADH + H+ (R00396, EC 1.4.1.1). Catalysed by alanine dehydrogenase: CL55_00005740.
  L-Alanine <=> D-Alanine (R00401, EC 5.1.1.1). Catalysed by alanine racemase: CL55_00010250.
  Formate <=> CO2. Formate + NAD+ <=> H+ + CO2 + NADH (R00519, EC 1.17.1.9). Catalysed by formate dehydrogenase major subunit: CL55_00007080, CL55_00013060; formate dehydrogenase iron-sulfur subunit: CL55_00013050; formate dehydrogenase subunit gamma: CL55_00013030; formate dehydrogenase beta subunit: CL55_00007070.
  Formyl-CoA <=> Oxalyl-CoA. Oxalyl-CoA <=> Formyl-CoA + CO2 (R01908, EC 4.1.1.8). Catalysed by oxalyl-CoA decarboxylase: CL55_00005500.
  Formyl-CoA + Oxalate <=> Oxalyl-CoA + Formate. Formyl-CoA + Oxalate <=> Formate + Oxalyl-CoA (R07290, EC 2.8.3.16). Catalysed by formyl-CoA transferase: CL55_00005510, CL55_00005520.
  Indole <=> L-Tryptophan. L-Serine + Indole <=> L-Tryptophan + H2O (R00674, EC 4.2.1.20). Catalysed by tryptophan synthase alpha chain: CL55_00011090; tryptophan synthase beta chain: CL55_00011100.
  Pyridoxal phosphate <=> Pyridoxamine phosphate. Pyridoxamine phosphate + H2O + Oxygen <=> Pyridoxal phosphate + Ammonia + Hydrogen peroxide (R00277, EC 1.4.3.5). Catalysed by pyridoxamine 5'-phosphate oxidase: CL55_00005710.
  Thymine <=> Thymidine. Thymidine + Orthophosphate <=> Thymine + 2-Deoxy-D-ribose 1-phosphate (R01570, EC 2.4.2.2). Catalysed by purine/pyrimidine-nucleoside phosphorylase: CL55_00017380.
  dTTP <=> dTMP. dTTP + H2O <=> dTMP + Diphosphate (R11323, EC 3.6.1.-). Catalysed by nucleoside triphosphate pyrophosphatase: CL55_00005270.
  Thymidine <=> dTMP. dTMP + H2O <=> Thymidine + Orthophosphate (R01569, EC 3.1.3.5). Catalysed by 5'-nucleotidase: CL55_00018860; 5'/3'-nucleotidase: CL55_00011980.
  7,8-Diaminononanoate <=> 8-Amino-7-(carboxyamino)nonanoate. 7,8-Diaminononanoate + CO2 <=> 8-Amino-7-(carboxyamino)nonanoate (R12933, EC 6.3.3.3). Catalysed by dethiobiotin synthetase: CL55_00001540.
  Biotin <=> Biotinyl-5'-AMP. ATP + Biotin <=> Diphosphate + Biotinyl-5'-AMP (R01074, EC 6.3.4.15). Catalysed by BirA family transcriptional regulator, biotin operon repressor / biotin---[acetyl-CoA-carboxylase] ligase: CL55_00019520.
  Biotinyl-5'-AMP <=> Holo-[carboxylase]. Biotinyl-5'-AMP + Apo-[carboxylase] <=> AMP + Holo-[carboxylase] (R05145, EC 6.3.4.15). Catalysed by BirA family transcriptional regulator, biotin operon repressor / biotin---[acetyl-CoA-carboxylase] ligase: CL55_00019520.
  HCO3- <=> CO2. HCO3- + H+ <=> CO2 + H2O (R10092, EC 4.2.1.1). Catalysed by carbonic anhydrase: CL55_00020150; carbonic anhydrase: CL55_00004530.
  4a-Hydroxytetrahydrobiopterin <=> Dihydrobiopterin. 4a-Hydroxytetrahydrobiopterin <=> Dihydrobiopterin + H2O (R04734, EC 4.2.1.96). Catalysed by 4a-hydroxytetrahydrobiopterin dehydratase: CL55_00003870.
  Tetrahydrobiopterin <=> 7,8-Dihydrobiopterin. Tetrahydrobiopterin + NADP+ <=> 7,8-Dihydrobiopterin + NADPH + H+ (R11765, EC 1.5.1.3). Catalysed by dihydrofolate reductase: CL55_00015470.
  O-Acetyl-L-serine <=> S-Sulfo-L-cysteine. O-Acetyl-L-serine + Thiosulfate <=> S-Sulfo-L-cysteine + Acetate (R03132, EC 2.5.1.144). Catalysed by S-sulfo-L-cysteine synthase (O-acetyl-L-serine-dependent): CL55_00015690.
  1-Hydroxy-1,2-dihydrolycopene <=> 3,4-Dihydroanhydrorhodovibrin. 1-Hydroxy-1,2-dihydrolycopene + S-Adenosyl-L-methionine <=> 3,4-Dihydroanhydrorhodovibrin + S-Adenosyl-L-homocysteine (R07527, EC 2.1.1.210). Catalysed by demethylspheroidene O-methyltransferase: CL55_00013610.
  3,4-Dihydroanhydrorhodovibrin <=> 3',4'-Dihydrorhodovibrin. 3,4-Dihydroanhydrorhodovibrin + H2O <=> 3',4'-Dihydrorhodovibrin (R07528, EC 4.2.1.131). Catalysed by carotenoid 1,2-hydratase: CL55_00013480.
  3',4'-Dihydrorhodovibrin <=> 3,4,3',4'-Tetrahydrospirilloxanthin. 3',4'-Dihydrorhodovibrin + S-Adenosyl-L-methionine <=> 3,4,3',4'-Tetrahydrospirilloxanthin + S-Adenosyl-L-homocysteine (R07529, EC 2.1.1.210). Catalysed by demethylspheroidene O-methyltransferase: CL55_00013610.
  (2R)-3-Sulfolactate <=> 3-Sulfopyruvate. (2R)-3-Sulfolactate + NADP+ <=> 3-Sulfopyruvate + NADPH + H+ (R07137, EC 1.1.1.338). Catalysed by (2R)-3-sulfolactate dehydrogenase (NADP+): CL55_00014430.
  (2R)-3-Sulfolactate <=> Pyruvate. (2R)-3-Sulfolactate <=> Pyruvate + HSO3- (R07633, EC 4.4.1.24). Catalysed by (2R)-sulfolactate sulfo-lyase subunit alpha: CL55_00014420; (2R)-sulfolactate sulfo-lyase subunit beta: CL55_00014410.
  Molybdoenzyme molybdenum cofactor <=> Guanylyl molybdenum cofactor. Molybdoenzyme molybdenum cofactor + GTP <=> Guanylyl molybdenum cofactor + Diphosphate (R11581, EC 2.7.7.77). Catalysed by molybdenum cofactor guanylyltransferase: CL55_00015350.
  Propanoate <=> Propanoyl-CoA. ATP + Propanoate + CoA <=> AMP + Diphosphate + Propanoyl-CoA (R00925, EC 6.2.1.1, 6.2.1.17). Catalysed by acetyl-CoA synthetase: CL55_00007020; propionyl-CoA synthetase: CL55_00007820.
  myo-Inositol 4-phosphate <=> myo-Inositol. myo-Inositol 4-phosphate + H2O <=> myo-Inositol + Orthophosphate (R01186, EC 3.1.3.25). Catalysed by myo-inositol-1(or 4)-monophosphatase: CL55_00009710.
  sn-Glycerol 3-phosphate <=> Glycerone phosphate. sn-Glycerol 3-phosphate + NAD+ <=> Glycerone phosphate + NADH + H+ (R00842, EC 1.1.1.94). Catalysed by glycerol-3-phosphate dehydrogenase (NAD(P)+): CL55_00019290.
  sn-Glycerol 3-phosphate <=> Glycerone phosphate. sn-Glycerol 3-phosphate + NADP+ <=> Glycerone phosphate + NADPH + H+ (R00844, EC 1.1.1.94). Catalysed by glycerol-3-phosphate dehydrogenase (NAD(P)+): CL55_00019290.
  sn-Glycerol 3-phosphate <=> Glycerone phosphate. sn-Glycerol 3-phosphate + FAD <=> Glycerone phosphate + FADH2 (R00848, EC 1.1.5.3). Catalysed by glycerol-3-phosphate dehydrogenase subunit C: CL55_00004990.
  sn-Glycerol 3-phosphate <=> 1-Acyl-sn-glycerol 3-phosphate. Acyl phosphate + sn-Glycerol 3-phosphate <=> 1-Acyl-sn-glycerol 3-phosphate + Orthophosphate (R12241, EC 2.3.1.275). Catalysed by acyl phosphate:glycerol-3-phosphate acyltransferase: CL55_00003020.
  1,2-Diacyl-sn-glycerol <=> Phosphatidate. ATP + 1,2-Diacyl-sn-glycerol <=> ADP + Phosphatidate (R02240, EC 2.7.1.107). Catalysed by diacylglycerol kinase (ATP): CL55_00008100.
  CDP-diacylglycerol <=> Phosphatidylglycerophosphate. CDP-diacylglycerol + sn-Glycerol 3-phosphate <=> CMP + Phosphatidylglycerophosphate (R01801, EC 2.7.8.5). Catalysed by CDP-diacylglycerol---glycerol-3-phosphate 3-phosphatidyltransferase: CL55_00015070.
  Phosphatidylglycerophosphate <=> Phosphatidylglycerol. Phosphatidylglycerophosphate + H2O <=> Phosphatidylglycerol + Orthophosphate (R02029, EC 3.1.3.27). Catalysed by phosphatidylglycerophosphatase A: CL55_00002270.
  Cardiolipin <=> Phosphatidylglycerol. 2 Phosphatidylglycerol <=> Cardiolipin + Glycerol (R07390, EC 2.7.8.-). Catalysed by cardiolipin synthase A/B: CL55_00012970.
  D-Glucose 6-phosphate <=> D-Fructose 6-phosphate (R00771, EC 5.3.1.9). Catalysed by glucose-6-phosphate isomerase: CL55_00007130.
  Glutathione <=> Cys-Gly. Glutathione + H2O <=> Cys-Gly + L-Glutamate (R00494, EC 3.4.19.13). Catalysed by gamma-glutamyltranspeptidase / glutathione hydrolase: CL55_00006800.
  Cys-Gly <=> Glycine + L-Cysteine. Cys-Gly + H2O <=> L-Cysteine + Glycine (R00899, EC 3.4.11.1, 3.4.11.2). Catalysed by leucyl aminopeptidase: CL55_00005370; aminopeptidase N: CL55_00005760.
  Glutathione <=> (5-L-Glutamyl)-L-amino acid. Glutathione + L-Amino acid <=> Cys-Gly + (5-L-Glutamyl)-L-amino acid (R01262, EC 2.3.2.2). Catalysed by gamma-glutamyltranspeptidase / glutathione hydrolase: CL55_00006800.
  Glutathione <=> R-S-Glutathione. RX + Glutathione <=> Halide + R-S-Glutathione (R03522, EC 2.5.1.18). Catalysed by glutathione S-transferase: CL55_00019710.
  R-S-Glutathione <=> R-S-Cysteinylglycine. R-S-Glutathione + H2O <=> R-S-Cysteinylglycine + L-Glutamate (R03916, EC 2.3.2.2). Catalysed by gamma-glutamyltranspeptidase / glutathione hydrolase: CL55_00006800.
  R-S-Cysteinylglycine <=> S-Substituted L-cysteine. R-S-Cysteinylglycine + H2O <=> S-Substituted L-cysteine + Glycine (R04951, EC 3.4.11.1, 3.4.11.2). Catalysed by leucyl aminopeptidase: CL55_00005370; aminopeptidase N: CL55_00005760.
  Glutathione disulfide <=> Glutathione. Hydrogen peroxide + 2 Glutathione <=> Glutathione disulfide + 2 H2O (R00274, EC 1.11.1.9). Catalysed by glutathione peroxidase: CL55_00006100, CL55_00019550.
  Glutathione disulfide <=> Glutathione. 2 Glutathione + ROOH <=> Glutathione disulfide + H2O + ROH (R12578, EC 1.11.1.27). Catalysed by glutaredoxin/glutathione-dependent peroxiredoxin: CL55_00001740.
  (R)-Malate <=> Pyruvate. (R)-Malate + NAD+ <=> Pyruvate + CO2 + NADH + H+ (R00215, EC 1.1.1.83). Catalysed by tartrate dehydrogenase/decarboxylase / D-malate dehydrogenase: CL55_00012280.
  (R,R)-Tartaric acid <=> Oxaloacetate. (R,R)-Tartaric acid <=> Oxaloacetate + H2O (R00339, EC 4.2.1.32). Catalysed by L(+)-tartrate dehydratase beta subunit: CL55_00014470.
  L-Asparagine <=> L-Aspartate. L-Asparagine + H2O <=> L-Aspartate + Ammonia (R00485, EC 3.5.1.1). Catalysed by L-asparaginase: CL55_00015040.
  ITP <=> IMP. ITP + H2O <=> IMP + Diphosphate (R00720, EC 3.6.1.66). Catalysed by XTP/dITP diphosphohydrolase: CL55_00007250.
  ITP <=> IDP. ATP + IDP <=> ADP + ITP (R00722, EC 2.7.4.6). Catalysed by nucleoside-diphosphate kinase: CL55_00011910.
  ADP-ribose <=> D-Ribose 5-phosphate. ADP-ribose + H2O <=> AMP + D-Ribose 5-phosphate (R01054, EC 3.6.1.13, 3.6.1.-). Catalysed by ADP-ribose diphosphatase: CL55_00007690.
  Acyl-[acyl-carrier protein] <=> trans-2,3-Dehydroacyl-[acyl-carrier protein]. Acyl-[acyl-carrier protein] + NADP+ <=> trans-2,3-Dehydroacyl-[acyl-carrier protein] + NADPH + H+ (R01404, EC 1.3.1.10). Catalysed by enoyl-[acyl-carrier protein] reductase I: CL55_00006460.
  Cob(I)alamin <=> Cobamide coenzyme. ATP + Cob(I)alamin <=> Triphosphate + Cobamide coenzyme (R01492, EC 2.5.1.17). Catalysed by cob(I)alamin adenosyltransferase: CL55_00017650.
  Deoxycytidine <=> dCMP. dCMP + H2O <=> Deoxycytidine + Orthophosphate (R01664, EC 3.1.3.5). Catalysed by 5'-nucleotidase: CL55_00018860; 5'/3'-nucleotidase: CL55_00011980.
  Pyridoxal <=> Pyridoxamine. Pyridoxamine + H2O + Oxygen <=> Pyridoxal + Ammonia + Hydrogen peroxide (R01710, EC 1.4.3.5). Catalysed by pyridoxamine 5'-phosphate oxidase: CL55_00005710.
  Pyridoxal <=> Pyridoxine. Pyridoxine + Oxygen <=> Pyridoxal + Hydrogen peroxide (R01711, EC 1.4.3.5). Catalysed by pyridoxamine 5'-phosphate oxidase: CL55_00005710.
  (R)-S-Lactoylglutathione <=> (R)-Lactate. (R)-S-Lactoylglutathione + H2O <=> Glutathione + (R)-Lactate (R01736, EC 3.1.2.6). Catalysed by hydroxyacylglutathione hydrolase: CL55_00003410, CL55_00007800.
  2-Keto-D-gluconic acid <=> D-Gluconic acid. D-Gluconic acid + NADP+ <=> 2-Keto-D-gluconic acid + NADPH + H+ (R01739, EC 1.1.1.215). Catalysed by glyoxylate/hydroxypyruvate/2-ketogluconate reductase: CL55_00015380.
  O-Acetyl-L-homoserine <=> L-Homoserine. Acetyl-CoA + L-Homoserine <=> CoA + O-Acetyl-L-homoserine (R01776, EC 2.3.1.31). Catalysed by homoserine O-acetyltransferase/O-succinyltransferase: CL55_00019960.
  Nicotinamide-beta-riboside <=> Nicotinamide D-ribonucleotide. Nicotinamide D-ribonucleotide + H2O <=> Nicotinamide-beta-riboside + Orthophosphate (R02323, EC 3.1.3.5). Catalysed by 5'-nucleotidase: CL55_00018860; 5'/3'-nucleotidase: CL55_00011980.
  Nicotinamide D-ribonucleotide <=> NAD+. ATP + Nicotinamide D-ribonucleotide <=> Diphosphate + NAD+ (R00137, EC 2.7.7.18). Catalysed by nicotinate-nucleotide adenylyltransferase: CL55_00005300.
  Nicotinamide D-ribonucleotide <=> Nicotinate D-ribonucleotide. Nicotinamide D-ribonucleotide + H2O <=> Nicotinate D-ribonucleotide + Ammonia (R02322, EC 3.5.1.42). Catalysed by nicotinamide-nucleotide amidase: CL55_00002260.
  Deoxyuridine <=> dUMP. dUMP + H2O <=> Deoxyuridine + Orthophosphate (R02102, EC 3.1.3.5). Catalysed by 5'-nucleotidase: CL55_00018860; 5'/3'-nucleotidase: CL55_00011980.
  (R)-S-Lactoylglutathione <=> Methylglyoxal. (R)-S-Lactoylglutathione <=> Glutathione + Methylglyoxal (R02530, EC 4.4.1.5). Catalysed by lactoylglutathione lyase: CL55_00010200, CL55_00010760.
  beta-D-Fructose 6-phosphate <=> alpha-D-Glucose 6-phosphate. alpha-D-Glucose 6-phosphate <=> beta-D-Fructose 6-phosphate (R02740, EC 5.3.1.9). Catalysed by glucose-6-phosphate isomerase: CL55_00007130.
  3-Oxoacyl-[acyl-carrier protein] <=> (3R)-3-Hydroxyacyl-[acyl-carrier protein]. (3R)-3-Hydroxyacyl-[acyl-carrier protein] + NADP+ <=> 3-Oxoacyl-[acyl-carrier protein] + NADPH + H+ (R02767, EC 1.1.1.100). Catalysed by 3-oxoacyl-[acyl-carrier protein] reductase: CL55_00002190, CL55_00003400, CL55_00003430, CL55_00007360, CL55_00015220, CL55_00016720.
  (3R)-3-Hydroxyacyl-[acyl-carrier protein] <=> trans-2,3-Dehydroacyl-[acyl-carrier protein]. (3R)-3-Hydroxyacyl-[acyl-carrier protein] <=> trans-2,3-Dehydroacyl-[acyl-carrier protein] + H2O (R10208, EC 4.2.1.59). Catalysed by 3-hydroxyacyl-[acyl-carrier-protein] dehydratase: CL55_00013980.
  UDP-N-acetylmuramoyl-L-alanine <=> UDP-N-acetylmuramoyl-L-alanyl-D-glutamate. ATP + UDP-N-acetylmuramoyl-L-alanine + D-Glutamate <=> ADP + Orthophosphate + UDP-N-acetylmuramoyl-L-alanyl-D-glutamate (R02783, EC 6.3.2.9). Catalysed by UDP-N-acetylmuramoylalanine--D-glutamate ligase: CL55_00001660.
  UDP-N-acetylmuramoyl-L-alanyl-gamma-D-glutamyl-L-lysine <=> UDPMurNAc(oyl-L-Ala-D-gamma-Glu-L-Lys-D-Ala-D-Ala). ATP + UDP-N-acetylmuramoyl-L-alanyl-gamma-D-glutamyl-L-lysine + D-Alanyl-D-alanine <=> ADP + Orthophosphate + UDPMurNAc(oyl-L-Ala-D-gamma-Glu-L-Lys-D-Ala-D-Ala) (R04573, EC 6.3.2.10). Catalysed by UDP-N-acetylmuramoyl-tripeptide--D-alanyl-D-alanine ligase: CL55_00001640.
  UDPMurNAc(oyl-L-Ala-D-gamma-Glu-L-Lys-D-Ala-D-Ala) <=> MurAc(oyl-L-Ala-D-gamma-Glu-L-Lys-D-Ala-D-Ala)-diphospho-undecaprenol. UDPMurNAc(oyl-L-Ala-D-gamma-Glu-L-Lys-D-Ala-D-Ala) + di-trans,poly-cis-Undecaprenyl phosphate <=> UMP + MurAc(oyl-L-Ala-D-gamma-Glu-L-Lys-D-Ala-D-Ala)-diphospho-undecaprenol (R05629, EC 2.7.8.13). Catalysed by phospho-N-acetylmuramoyl-pentapeptide-transferase: CL55_00001650.
  MurAc(oyl-L-Ala-D-gamma-Glu-L-Lys-D-Ala-D-Ala)-diphospho-undecaprenol <=> Undecaprenyl-diphospho-N-acetylmuramoyl-(N-acetylglucosamine)-L-alanyl-gamma-D-glutamyl-L-lysyl-D-alanyl-D-alanine. MurAc(oyl-L-Ala-D-gamma-Glu-L-Lys-D-Ala-D-Ala)-diphospho-undecaprenol + UDP-N-acetyl-alpha-D-glucosamine <=> Undecaprenyl-diphospho-N-acetylmuramoyl-(N-acetylglucosamine)-L-alanyl-gamma-D-glutamyl-L-lysyl-D-alanyl-D-alanine + UDP (R05662, EC 2.4.1.227). Catalysed by UDP-N-acetylglucosamine--N-acetylmuramyl-(pentapeptide) pyrophosphoryl-undecaprenol N-acetylglucosamine transferase: CL55_00001680.
  XTP <=> Xanthosine 5'-phosphate. XTP + H2O <=> Xanthosine 5'-phosphate + Diphosphate (R02720, EC 3.6.1.66). Catalysed by XTP/dITP diphosphohydrolase: CL55_00007250.
  Pantetheine <=> Pantetheine 4'-phosphate. ATP + Pantetheine <=> ADP + Pantetheine 4'-phosphate (R02971, EC 2.7.1.33). Catalysed by type III pantothenate kinase: CL55_00019530.
  Reduced coenzyme F420 <=> Coenzyme F420. Coenzyme F420 + Hydrogen <=> Reduced coenzyme F420 (R03025, EC 1.12.98.1). Catalysed by coenzyme F420 hydrogenase subunit beta: CL55_00013230.
  UDP-N-acetylmuramoyl-L-alanine <=> UDP-N-acetylmuramate. ATP + UDP-N-acetylmuramate + L-Alanine <=> ADP + Orthophosphate + UDP-N-acetylmuramoyl-L-alanine (R03193, EC 6.3.2.8). Catalysed by UDP-N-acetylmuramate--alanine ligase: CL55_00001690.
  2-Carboxy-2,5-dihydro-5-oxofuran-2-acetate <=> 2-Oxo-2,3-dihydrofuran-5-acetate. 2-Carboxy-2,5-dihydro-5-oxofuran-2-acetate <=> 2-Oxo-2,3-dihydrofuran-5-acetate + CO2 (R03470, EC 4.1.1.44). Catalysed by 4-carboxymuconolactone decarboxylase: CL55_00009140.
  3'-AMP <=> Adenosine. 3'-AMP + H2O <=> Adenosine + Orthophosphate (R01562, EC 3.1.3.6). Catalysed by 5'/3'-nucleotidase: CL55_00011980.
  3'-UMP <=> Uridine. 3'-UMP + H2O <=> Uridine + Orthophosphate (R01877, EC 3.1.3.6). Catalysed by 5'/3'-nucleotidase: CL55_00011980.
  Carbamate <=> Carbamoyl phosphate. ATP + Carbamate <=> ADP + Carbamoyl phosphate (R01395, EC 6.3.5.5). Catalysed by carbamoyl-phosphate synthase large subunit: CL55_00007840; carbamoyl-phosphate synthase small subunit: CL55_00007830.
  Hydrogen selenide <=> Selenophosphoric acid. ATP + Hydrogen selenide + H2O <=> AMP + Selenophosphoric acid + Orthophosphate (R03595, EC 2.7.9.3). Catalysed by selenide, water dikinase: CL55_00005040.
  Glutaminyl-tRNA <=> L-Glutamine. ATP + L-Glutamine + tRNA(Gln) <=> AMP + Diphosphate + Glutaminyl-tRNA (R03652, EC 6.1.1.18). Catalysed by glutaminyl-tRNA synthetase: CL55_00017170.
  Phylloquinone <=> Phylloquinol. Phylloquinone + NADH + H+ <=> Phylloquinol + NAD+ (R03816, EC 1.6.5.2). Catalysed by NAD(P)H dehydrogenase (quinone): CL55_00009200.
  Glutaminyl-tRNA <=> L-Glutamyl-tRNA(Gln). Glutaminyl-tRNA + L-Glutamate + Orthophosphate + ADP <=> L-Glutamyl-tRNA(Gln) + L-Glutamine + ATP + H2O (R03905, EC 6.3.5.7). Catalysed by aspartyl-tRNA(Asn)/glutamyl-tRNA(Gln) amidotransferase subunit A: CL55_00020040; aspartyl-tRNA(Asn)/glutamyl-tRNA(Gln) amidotransferase subunit B: CL55_00020030; aspartyl-tRNA(Asn)/glutamyl-tRNA(Gln) amidotransferase subunit C: CL55_00020050.
  3'-CMP <=> Cytidine. 3'-CMP + H2O <=> Cytidine + Orthophosphate (R02370, EC 3.1.3.6). Catalysed by 5'/3'-nucleotidase: CL55_00011980.
  3-Hydroxyisovaleryl-CoA <=> 3-Methylcrotonyl-CoA. 3-Hydroxyisovaleryl-CoA <=> 3-Methylcrotonyl-CoA + H2O (R04137, EC 4.2.1.17). Catalysed by enoyl-CoA hydratase: CL55_00001520.
  (2S,3S)-3-Hydroxy-2-methylbutanoyl-CoA <=> 2-Methylbut-2-enoyl-CoA. (2S,3S)-3-Hydroxy-2-methylbutanoyl-CoA <=> 2-Methylbut-2-enoyl-CoA + H2O (R04204, EC 4.2.1.17). Catalysed by enoyl-CoA hydratase: CL55_00001520.
  2-Methylbut-2-enoyl-CoA <=> (S)-2-Methylbutanoyl-CoA. (S)-2-Methylbutanoyl-CoA + Acceptor <=> 2-Methylbut-2-enoyl-CoA + Reduced acceptor (R03172, EC 1.3.8.7). Catalysed by acyl-CoA dehydrogenase: CL55_00012950.
  2-Pyrone-4,6-dicarboxylate <=> (1E)-4-Oxobut-1-ene-1,2,4-tricarboxylate. 2-Pyrone-4,6-dicarboxylate + H2O <=> (1E)-4-Oxobut-1-ene-1,2,4-tricarboxylate (R04277, EC 3.1.1.57). Catalysed by 2-pyrone-4,6-dicarboxylate lactonase: CL55_00003560.
  Selenohomocysteine <=> L-Selenomethionine. Selenohomocysteine + 5-Methyltetrahydropteroyltri-L-glutamate <=> L-Selenomethionine + Tetrahydropteroyltri-L-glutamate (R09365, EC 2.1.1.13). Catalysed by 5-methyltetrahydrofolate--homocysteine methyltransferase: CL55_00019640, CL55_00019650.
  L-Selenomethionine <=> Selenomethionyl-tRNA(Met). ATP + L-Selenomethionine + tRNA(Met) <=> AMP + Diphosphate + Selenomethionyl-tRNA(Met) (R04773, EC 6.1.1.10). Catalysed by methionyl-tRNA synthetase: CL55_00005570.
  Guanosine 3'-phosphate <=> Guanosine. Guanosine 3'-phosphate + H2O <=> Guanosine + Orthophosphate (R02148, EC 3.1.3.6). Catalysed by 5'/3'-nucleotidase: CL55_00011980.
  Chloroacetic acid <=> Glycolate. Chloroacetic acid + H2O <=> Glycolate + Hydrochloric acid (R05287, EC 3.8.1.2, 3.8.1.3). Catalysed by 2-haloacid dehalogenase: CL55_00004000, CL55_00020300; haloacetate dehalogenase: CL55_00016640.
  cis-2-Chloro-4-carboxymethylenebut-2-en-1,4-olide <=> 2-Chloromaleylacetate. cis-2-Chloro-4-carboxymethylenebut-2-en-1,4-olide + H2O <=> 2-Chloromaleylacetate (R05511, EC 3.1.1.45). Catalysed by carboxymethylenebutenolidase: CL55_00017050.
  (R,R)-Tartaric acid <=> 2-Hydroxy-3-oxosuccinate. (R,R)-Tartaric acid + NAD+ <=> 2-Hydroxy-3-oxosuccinate + NADH + H+ (R06180, EC 1.1.1.93). Catalysed by tartrate dehydrogenase/decarboxylase / D-malate dehydrogenase: CL55_00012280.
  4-Fluoromuconolactone <=> 2-Maleylacetate. 4-Fluoromuconolactone + H2O <=> 2-Maleylacetate + Hydrofluoric acid (R08121, EC 3.1.1.45). Catalysed by carboxymethylenebutenolidase: CL55_00017050.
  Chlorophyll b <=> Chlorophyllide b. Chlorophyllide b + Phytyl diphosphate <=> Chlorophyll b + Diphosphate (R09067, EC 2.5.1.62). Catalysed by chlorophyll/bacteriochlorophyll a synthase: CL55_00013290.
  2-Furoate <=> 2-Furoyl-CoA. ATP + 2-Furoate + CoA <=> AMP + Diphosphate + 2-Furoyl-CoA (R02986, EC 6.2.1.31). Catalysed by 2-furoate---CoA ligase: CL55_00008540.
  2-Furoyl-CoA <=> S-(5-Hydroxy-2-furoyl)-CoA. 2-Furoyl-CoA + Acceptor + H2O <=> S-(5-Hydroxy-2-furoyl)-CoA + Reduced acceptor (R02987, EC 1.3.99.8). Catalysed by 2-furoyl-CoA dehydrogenase large subunit: CL55_00008510; 2-furoyl-CoA dehydrogenase FAD binding subunit: CL55_00008520; 2-furoyl-CoA dehydrogenase 2Fe-2S iron sulfur subunit: CL55_00008530.
  2-Oxoglutaryl-CoA <=> 2-Oxoglutarate. 2-Oxoglutaryl-CoA + H2O <=> 2-Oxoglutarate + CoA (R10210). Catalysed by 2-oxoglutaroyl-CoA hydrolase: CL55_00008550.
  L-Allothreonine <=> L-2-Amino-3-oxobutanoic acid. L-Allothreonine + NADP+ <=> L-2-Amino-3-oxobutanoic acid + NADPH + H+ (R10851, EC 1.1.1.381). Catalysed by 3-hydroxy acid dehydrogenase / malonic semialdehyde reductase: CL55_00003840.
  (S)-2-Aminobutanoate <=> 2-Oxobutanoate. (S)-2-Aminobutanoate + 2-Oxoglutarate <=> 2-Oxobutanoate + L-Glutamate (R10991, EC 2.6.1.42). Catalysed by branched-chain amino acid aminotransferase: CL55_00018000.
  (S)-2-Aminobutanoate <=> gamma-L-Glutamyl-L-2-aminobutyrate. ATP + L-Glutamate + (S)-2-Aminobutanoate <=> ADP + Orthophosphate + gamma-L-Glutamyl-L-2-aminobutyrate (R10993, EC 6.3.2.2). Catalysed by glutamate---cysteine ligase: CL55_00019400.
  gamma-L-Glutamyl-L-2-aminobutyrate <=> Ophthalmate. ATP + gamma-L-Glutamyl-L-2-aminobutyrate + Glycine <=> ADP + Orthophosphate + Ophthalmate (R10994, EC 6.3.2.3). Catalysed by glutathione synthase: CL55_00019390.
  Oxamate <=> Oxalate. Oxamate + H2O <=> Oxalate + Ammonia (R11617, EC 3.5.1.126). Catalysed by oxamate amidohydrolase: CL55_00018280.
  H. pylori KDO2-lipid IVA <=> Stearoyl-KDO2-lipid IVA. Octadecanoyl-[acyl-carrier protein] + H. pylori KDO2-lipid IVA <=> Stearoyl-KDO2-lipid IVA + Acyl-carrier protein (R12193, EC 2.3.1.-). Catalysed by Kdo2-lipid IVA lauroyltransferase/acyltransferase: CL55_00019890, CL55_00019900, CL55_00020160, CL55_00020330.
  Acyl-[acyl-carrier protein] <=> Acyl phosphate. Acyl-[acyl-carrier protein] + Orthophosphate <=> Acyl phosphate + Acyl-carrier protein (R12240, EC 2.3.1.274). Catalysed by phosphate acyltransferase: CL55_00015250.
  Acyl-[acyl-carrier protein] + Malonyl-[acyl-carrier protein] <=> 3-Oxoacyl-[acyl-carrier protein] + CO2 + Acyl-carrier protein (R02768, EC 2.3.1.179). Catalysed by 3-oxoacyl-[acyl-carrier-protein] synthase II: CL55_00015200.

Other genes on the map:
  CL55_00016260: cytochrome c oxidase, cbb3-type, subunit I [K00404; EC 7.1.1.9]
  CL55_00016250: cytochrome c oxidase, cbb3-type, subunit II [K00405]
  CL55_00016230: cytochrome c oxidase, cbb3-type, subunit III [K00406]
  CL55_00016240: Cbb3-type cytochrome oxidase, subunit 3 [K00407]
  CL55_00001220: ubiquinol-cytochrome c reductase, iron-sulfur subunit [K00411; EC 7.1.1.8]
  CL55_00001230: Cytochrome b subunit of the bc complex [K00412]
  CL55_00001250: Cytochrome c1 [K00413]
  CL55_00017260: Fatty-acid desaturase [K00507; EC 1.14.19.1]
  CL55_00000160: F0F1-type ATP synthase, subunit a [K02108]
  CL55_00000180: ATP synthase, F0 subunit b [K02109]
  CL55_00000170: ATP synthase, F0 subunit c [K02110]
  CL55_00000200: proton translocating ATP synthase, F1 alpha subunit [K02111; EC 7.1.2.2, 7.2.2.1]
  CL55_00000220: ATP synthase, F1 beta subunit [K02112; EC 7.1.2.2, 7.2.2.1]
  CL55_00000190: ATP synthase, F1 delta subunit [K02113]
  CL55_00000230: ATP synthase, F1 epsilon subunit (delta in mitochondria) [K02114]
  CL55_00000210: ATP synthase, F1 gamma subunit [K02115]
  CL55_00019230: Cytochrome oxidase assembly factor [K02258]
  CL55_00019240: cytochrome c oxidase, subunit I [K02274; EC 7.1.1.9]
  CL55_00019250: cytochrome c oxidase, subunit II [K02275; EC 7.1.1.9]
  CL55_00019210: Heme/copper-type cytochrome/quinol oxidase, subunit 3 [K02276; EC 7.1.1.9]
  CL55_00002660: lipopolysaccharide heptosyltransferase I [K02841; EC 2.4.99.23]
  CL55_00018020: lipopolysaccharide heptosyltransferase II [K02843; EC 2.4.99.24]
  CL55_00005220: ADP-heptose:LPS heptosyltransferase [K02849; EC 2.4.99.25]
  CL55_00001620: Cell division protein FtsI/penicillin-binding protein 2 [K03587; EC 3.4.16.4]
  CL55_00002230: monofunctional biosynthetic peptidoglycan transglycosylase [K03814; EC 2.4.99.28]
  CL55_00000900: penicillin-binding protein, 1A family [K05366; EC 2.4.99.28, 3.4.16.4]
  CL55_00020090: penicillin-binding protein 2 [K05515; EC 3.4.16.4]
  CL55_00017920: D-alanyl-D-alanine carboxypeptidase, serine-type, PBP4 family [K07259; EC 3.4.16.4, 3.4.21.-]
  CL55_00000340: Cytochrome c551/c552 [K08738]

Modules complete in this genome:
  Valine/isoleucine biosynthesis, pyruvate => valine / 2-oxobutanoate => isoleucine (M00019)
  Shikimate pathway, phosphoenolpyruvate + erythrose-4P => chorismate (M00022)
  Tryptophan biosynthesis, chorismate => tryptophan (M00023)
  Phenylalanine biosynthesis, chorismate => phenylpyruvate => phenylalanine (M00024)
  Tyrosine biosynthesis, chorismate => HPP => tyrosine (M00025)
  Tetrahydrofolate biosynthesis, GTP => THF (M00126)
  Fumarate reductase, prokaryotes (M00150)
  Histidine biosynthesis, PRPP => histidine (M00026)
  Ornithine biosynthesis, glutamate => ornithine (M00028)
  De novo purine biosynthesis, PRPP + glutamine => IMP (M00048)
  Adenine ribonucleotide biosynthesis, IMP => ADP,ATP (M00049)
  Guanine ribonucleotide biosynthesis, IMP => GDP,GTP (M00050)
  Pyrimidine ribonucleotide biosynthesis, UMP => UDP/UTP,CDP/CTP (M00052)
  Cytochrome c oxidase, cbb3-type (M00156)
  Deoxyribonucleotide biosynthesis, ADP/GDP/CDP/UDP => dATP/dGTP/dCTP/dUTP (M00053)
  beta-Oxidation, acyl-CoA synthesis (M00086)
  CMP-KDO biosynthesis, ribulose-5P => CMP-KDO (M00063)
  ADP-LDmanHep biosynthesis, sedoheptulose-7P => ADP-LDmanHep (M00064)
  NADH:quinone oxidoreductase, prokaryotes (M00144)
  Succinate dehydrogenase, prokaryotes (M00149)
  Citrate cycle, first carbon oxidation, oxaloacetate => 2-oxoglutarate (M00010)
  Citrate cycle, second carbon oxidation, 2-oxoglutarate => oxaloacetate (M00011)
  Glyoxylate cycle (M00012)
  Glycolysis, core module involving three-carbon compounds (M00002)
  Gluconeogenesis, oxaloacetate => fructose-6P (M00003)
  PRPP biosynthesis, ribose-5P => PRPP (M00005)
  NAD biosynthesis, aspartate => quinolinate => NAD (M00115)
  Glutathione biosynthesis, glutamate => glutathione (M00118)
  Pentose phosphate pathway, non-oxidative phase, fructose-6P => ribose-5P (M00007)
  Citrate cycle (TCA cycle, Krebs cycle) (M00009)
  Proline biosynthesis, glutamate => proline (M00015)
  Lysine biosynthesis, succinyl-DAP pathway, aspartate => lysine (M00016)
  Threonine biosynthesis, aspartate => homoserine => threonine (M00018)
  Coenzyme A biosynthesis, pantothenate => CoA (M00120)
  Heme biosynthesis, plants and bacteria, glutamate => heme (M00121)
  Biotin biosynthesis, pimeloyl-ACP/CoA => biotin (M00123)
  Lycopene biosynthesis, geranylgeranyl-PP => lycopene (M00097)
  Cytochrome bc1 complex respiratory unit (M00151)
  Cytochrome c oxidase, prokaryotes (M00155)
  Sulfur oxidation, SOX system, thiosulfate => sulfate (M00595)
  Isoleucine biosynthesis, threonine => 2-oxobutanoate => isoleucine (M00570)
  F-type ATPase, prokaryotes and chloroplasts (M00157)
  Leucine biosynthesis, 2-oxoisovalerate => 2-oxoisocaproate (M00432)
  Fatty acid biosynthesis, initiation (M00082)
  Fatty acid biosynthesis, elongation (M00083)
  Pyruvate oxidation, pyruvate => acetyl-CoA (M00307)
  Phosphatidylethanolamine (PE) biosynthesis, PA => PS => PE (M00093)
  Arginine biosynthesis, ornithine => arginine (M00844)
  dTDP-L-Rha biosynthesis, Glc-1P => dTDP-L-Rha (M00793)
  Lipoic acid biosynthesis, plants and bacteria, octanoyl-ACP => dihydrolipoyl-E2/H (M00881)
  Molybdenum cofactor biosynthesis, GTP => molybdenum cofactor (M00880)
  Pyrimidine deoxyribonucleotide biosynthesis, UDP => dTTP (M00938)
  UDP-L-FucNAc biosynthesis, UDP-GlcNAc => UDP-L-FucNAc (M00923)
  UDP-GlcNAc biosynthesis, prokaryotes, Fru-6P => UDP-GlcNAc (M00909)
  UDP-MurNAc biosynthesis, Fru-6P => UDP-MurNAc (M00995)
  GDP-L-Fuc biosynthesis, GDP-Man => GDP-L-Fuc (M01016)
  PreQ1 biosynthesis, GTP => 7-Aminomethyl-7-deazaguanine (M00988)
  Spirilloxanthin biosynthesis, bacteria, lycopene => spirilloxanthin (M01039)
  UDP-MurNAc biosynthesis, anhMurNAc => UDP-MurNAc (M00996)
  Sulfide oxidation, sulfide => sulfur (M00985)
  GDP-Man biosynthesis, Fru-6P => GDP-Man (M01000)

Related pathways:
  Glycolysis / Gluconeogenesis; Citrate cycle (TCA cycle); Pentose phosphate pathway; Pentose and glucuronate interconversions; Fructose and mannose metabolism; Galactose metabolism; Fatty acid biosynthesis; Fatty acid degradation; Mycolic acid biosynthesis; Ubiquinone and other terpenoid-quinone biosynthesis; Oxidative phosphorylation; Arginine biosynthesis; Purine metabolism; Pyrimidine metabolism; Alanine, aspartate and glutamate metabolism; Glycine, serine and threonine metabolism; Monobactam biosynthesis; Cysteine and methionine metabolism; Valine, leucine and isoleucine degradation; Valine, leucine and isoleucine biosynthesis; Lysine biosynthesis; Lysine degradation; Arginine and proline metabolism; Carbapenem biosynthesis; Histidine metabolism; Tyrosine metabolism; Phenylalanine metabolism; Chlorocyclohexane and chlorobenzene degradation; Benzoate degradation; Fluorobenzoate degradation; Furfural degradation; Tryptophan metabolism; Phenylalanine, tyrosine and tryptophan biosynthesis; Novobiocin biosynthesis; beta-Alanine metabolism; Taurine and hypotaurine metabolism; Selenocompound metabolism; Cyanoamino acid metabolism; D-Amino acid metabolism; Glutathione metabolism; Starch and sucrose metabolism; Amino sugar and nucleotide sugar metabolism; Streptomycin biosynthesis; Polyketide sugar unit biosynthesis; Acarbose and validamycin biosynthesis; Lipopolysaccharide biosynthesis; O-Antigen nucleotide sugar biosynthesis; Exopolysaccharide biosynthesis; Peptidoglycan biosynthesis; Teichoic acid biosynthesis; Glycerolipid metabolism; Inositol phosphate metabolism; Glycerophospholipid metabolism; Pyruvate metabolism; Toluene degradation; Chloroalkane and chloroalkene degradation; Aminobenzoate degradation; Glyoxylate and dicarboxylate metabolism; Nitrotoluene degradation; Propanoate metabolism; Butanoate metabolism; C5-Branched dibasic acid metabolism; One carbon pool by folate; Methane metabolism; Carbon fixation by Calvin cycle; Other carbon fixation pathways; Thiamine metabolism; Riboflavin metabolism; Vitamin B6 metabolism; Nicotinate and nicotinamide metabolism; Pantothenate and CoA biosynthesis; Biotin metabolism; Lipoic acid metabolism; Folate biosynthesis; Porphyrin metabolism; Terpenoid backbone biosynthesis; Carotenoid biosynthesis; Pinene, camphor and geraniol degradation; Nitrogen metabolism; Sulfur metabolism; Biosynthesis of various plant secondary metabolites; Biosynthesis of unsaturated fatty acids
